One subsystem of 1033744.3 (emmamglass/ProbioticsAndWomensHealth), a genome-scale metabolic model of Peptoniphilus senegalensis JC140: 6 reactions and 3 genes.
The model file names no subsystems; reactions are grouped by the subsystem or pathway that their identifiers have in BiGG, VMH, KEGG or MetaCyc, so a group may be only a fragment of its pathway.
Identifiers like phar:NCTC13077_00186 are KEGG genes, often of other species, which seem to stand in for this genome's matching genes.

reaction | equation | compartment | EC | gene rule | PMID
rxn06890 | cis-3-Chloroallyl aldehyde + H2O → cis-3-Chloroacrylic acid + 3 H+ | cytosol | 1.2.1.3 | phar:NCTC13077_00186 | -
Chloroacetaldehyde:NAD+ oxidoreductase | 2-Chloroethanal + H2O + NAD ⇌ Chloroacetic acid + NADH + 2 H+ | cytosol | 1.2.1.-, 1.2.1.3 | phar:NCTC13077_00186 | -
cis-1,3-Dichloropropene chlorohydrolase | cis-1,3-Dichloropropene + H2O ⇌ cis-3-Chloro-2-propene-1-ol + H+ + Cl- | cytosol | 3.8.1.5 | dia:Dtpsy_1592 | -
1,2-Dichloroethane halidohydrolase | Dutch liquid + H2O ⇌ 2-Chloroethanol + H+ + Cl- | cytosol | 3.8.1.5 | dia:Dtpsy_1592 | -
trans-1,3-Dichloropropene chlorohydrolase | trans-1,3-Dichloropropene + H2O ⇌ trans-3-Chloro-2-propene-1-ol + H+ + Cl- | cytosol | 3.8.1.5 | dia:Dtpsy_1592 | -
Reduced Ferredoxin:Acetylene Oxidoreductase (Atp-Hydrolysing) | Ethyne + H2O + ATP + H+ + Reducedferredoxin ⇌ Ethylene + ADP + Phosphate + Oxidizedferredoxin | cytosol | 1.18.6.1 | cpat:CLPA_c14250 | -

Genes: phar:NCTC13077_00186, dia:Dtpsy_1592, cpat:CLPA_c14250

Subsystem: Chloroalkane and chloroalkene degradation